# Sulfur cycle - Shigella boydii Sb227 (serotype 4)
KEGG pathway sbo01320
Organism: Shigella boydii Sb227 (serotype 4) (Prokaryotes > Bacteria > Enterobacteria > Shigella)
Projected from a reference pathway through KEGG orthologs, so not all of it need apply to this organism.
Class: Pathway map

Assimilatory sulfate reduction, sulfate => H2S (module M00176, complete in this genome):
1. Sulfate => Adenylyl sulfate. ATP + Sulfate <=> Diphosphate + Adenylyl sulfate (R00529, EC 2.7.7.4). Catalysed by sulfate adenylyltransferase subunit 1: cysN (SBO_2769); sulfate adenylyltransferase subunit 2: cysD (SBO_2768).
2. Adenylyl sulfate => 3'-Phosphoadenylyl sulfate. ATP + Adenylyl sulfate <=> ADP + 3'-Phosphoadenylyl sulfate (R00509, EC 2.7.1.25). Catalysed by adenylylsulfate kinase: cysC (SBO_2770).
3. 3'-Phosphoadenylyl sulfate => Sulfite. Thioredoxin + 3'-Phosphoadenylyl sulfate <=> Thioredoxin disulfide + Sulfite + Adenosine 3',5'-bisphosphate (R02021, EC 1.8.4.8). Catalysed by phosphoadenosine phosphosulfate reductase: cysH (SBO_2645).
4. Sulfite => Hydrogen sulfide. Hydrogen sulfide + 3 NADP+ + 3 H2O <=> Sulfite + 3 NADPH + 3 H+ (R00858, EC 1.8.1.2). Catalysed by sulfite reductase (NADPH) flavoprotein alpha-component: cysJ (SBO_2647); sulfite reductase (NADPH) hemoprotein beta-component: cysI (SBO_2646).

Further reactions:
* Hydrogen sulfide => L-Cysteine. O-Acetyl-L-serine + Hydrogen sulfide <=> L-Cysteine + Acetate (R00897, EC 2.5.1.47). Catalysed by cysteine synthase: cysK (SBO_2438).

Modules complete in this genome:
* Cysteine biosynthesis, serine => cysteine (M00021)
* Assimilatory sulfate reduction, sulfate => H2S (M00176)
